One subsystem of AGORA2 Staphylococcus epidermidis NIHLM049, a genome-scale metabolic model of Staphylococcus epidermidis NIHLM049, version 2.01: 4 reactions and 4 genes.

reaction | equation | compartment | EC | gene rule | PMID
Dimethylallyltranstransferase | Dimethylallyl diphosphate + Isopentenyl diphosphate → Geranyl diphosphate + Diphosphate | cytosol | 2.5.1.1 | HMPREF9987_RS04545 and unknown genes | -
Geranyltranstransferase | Geranyl diphosphate + Isopentenyl diphosphate → Farnesyl diphosphate + Diphosphate | cytosol | 2.5.1.10 | unknown genes and HMPREF9987_RS04545 and unknown gene) or HMPREF9987_RS04545 | -
Farnesyltranstransferase | Farnesyl diphosphate + Isopentenyl diphosphate → 2-trans,6-trans,10-trans-geranylgeranyl diphosphate(3-) + Diphosphate | cytosol | 2.5.1.29 | HMPREF9987_RS04745 or HMPREF9987_RS04735 | -
Farnesyltranstransferase (Trans, Trans, Cis-Geranylgeranyl Diphosphate-Generating) | Farnesyl diphosphate + Isopentenyl diphosphate → Diphosphate + trans,trans,cis-Geranylgeranyl diphosphate | cytosol | 2.5.1.- | HMPREF9987_RS05775 | -

Genes: HMPREF9987_RS04545, HMPREF9987_RS04745, HMPREF9987_RS04735, HMPREF9987_RS05775

Subsystem: Cholesterol metabolism